AGORA2 Bifidobacterium breve MCC 0305: genome-scale metabolic model of Bifidobacterium breve MCC 0305 (version 2.01)
AGORA2 reconstructs the metabolism of human-associated microbes: drafts from KBase/ModelSEED refined with the DEMETER pipeline (Heinken et al. 2023, PMID 36658342).

The model has 1045 reactions, 933 metabolites and 519 genes. Metabolites by compartment: cytosol 786, extracellular space 147.

Subsystems (reactions, genes):
- Exchange/demand reaction: 159, 109
- Transport, extracellular: 146, 70
- Glycerophospholipid metabolism: 111, 9
- Fatty acid synthesis: 63, 5
- Cell wall biosynthesis: 48, 16
- Nucleotide interconversion: 38, 22
- Glycolysis/gluconeogenesis: 24, 23
- Starch and sucrose metabolism: 22, 8
- Folate metabolism: 21, 11
- Valine, leucine, and isoleucine metabolism: 19, 10
- Ubiquinone and other terpenoid-quinone biosynthesis: 18, 0
- Methionine and cysteine metabolism: 18, 13
- Peptide metabolism: 18, 2
- Pentose phosphate pathway: 17, 19
- NAD metabolism: 16, 12
- Vitamin B12 metabolism: 15, 0
- Aminosugar metabolism: 15, 17
- Pyruvate metabolism: 14, 13
- Citric acid cycle: 13, 6
- Glycine, serine, alanine, and threonine metabolism: 13, 13
- Terpenoid backbone biosynthesis: 13, 7
- Arginine and proline metabolism: 12, 14
- Purine synthesis: 11, 10
- Fructose and mannose metabolism: 11, 7
- Thiamine metabolism: 10, 8
- Pyrimidine synthesis: 10, 18
- Histidine metabolism: 10, 10
- Plant polysaccharide degradation: 10, 4
- Phenylalanine metabolism: 10, 10
- Vitamin B6 metabolism: 8, 6
- Pyrimidine catabolism: 8, 3
- Lysine metabolism: 8, 5
- CoA synthesis: 7, 5
- Alanine and aspartate metabolism: 7, 11
- Tryptophan metabolism: 7, 6
- Heme synthesis: 7, 1
- Galactose metabolism: 7, 10
- Bile acid metabolism: 7, 0
- Urea cycle: 6, 3
- Vitamin B2 metabolism: 5, 5
- Glutamate metabolism: 5, 7
- Purine catabolism: 4, 7
- Propanoate metabolism: 4, 7
- Nucleotide salvage pathway: 4, 3
- Glutathione metabolism: 4, 2
- Glyoxylate and dicarboxylate metabolism: 4, 5
- Beta-alanine metabolism: 3, 1
- Reactions with no subsystem: 3, 6
- Cholesterol metabolism: 3, 1
- Tyrosine metabolism: 3, 9
- Inositol phosphate metabolism: 3, 1
- Unassigned: 3, 2
- Pentose and glucuronate interconversions: 2, 3
- Fatty acid oxidation: 2, 0
- Nucleotide sugar metabolism: 2, 2
- Lipopolysaccharide biosynthesis: 2, 2
- tRNA Charging: 2, 1
- Methane metabolism: 1, 1
- Butanoate metabolism: 1, 1
- Biotin metabolism: 1, 1
- Tetrahydrobiopterin metabolism: 1, 1
- Miscellaneous: 1, 1
- Oxidative phosphorylation: 1, 1
- Lipoate metabolism: 1, 1
- ROS detoxification: 1, 1
- Others: 1, 1
- Sulfur metabolism: 1, 1